Dioxin degradation in Simkania negevensis (strain ATCC VR-1471 / Z)
Subsystem of Path2Models BMID000000141957, a genome-scale metabolic model of Simkania negevensis (strain ATCC VR-1471 / Z). It holds 1 reaction.
The model assigns no subsystems; reactions are grouped by the KEGG pathway of their KEGG reaction, so a group may be only a fragment of its pathway. Arrows are two-way because the pipeline did not curate directions.

- H(+) + NADH(2-) + acetyl-CoA(4-) ⇌ CoA + acetaldehyde + NAD(+) in the intracellular. acetaldehyde:NAD+ oxidoreductase (CoA-acetylating) (EC 1.2.1.10), no gene assigned.